Fatty acid biosynthesis in Bacillus licheniformis (strain DSM 13 / ATCC 14580)
Subsystem of Path2Models BMID000000140530, a genome-scale metabolic model of Bacillus licheniformis (strain DSM 13 / ATCC 14580). It holds 43 reactions and 24 genes.
The model assigns no subsystems; reactions are grouped by the KEGG pathway of their KEGG reaction, so a group may be only a fragment of its pathway. Arrows are two-way because the pipeline did not curate directions.

1. Butyryl-[acyl-carrier protein]:malonyl-CoA C-acyltransferase(decarboxylating, oxoacyl- and enoyl-reducing and thioester-hydrolysing), EC 1.3.1.10
   H(+) + But-2-enoyl-[acyl-carrier protein] + NADPH ⇌ Butyryl-[acp] + NADP(+)  (intracellular)
   Genes: BL03039 or BL05113

2. butyryl-[acyl-carrier protein]:malonyl-[acyl-carrier-protein] C-acyltransferase (decarboxylating), EC 2.3.1.179, 2.3.1.180, 2.3.1.41, 2.3.1.85, 2.3.1.86
   CO(2) + 3-Oxohexanoyl-[acp] + holo-[acyl-carrier protein] ⇌ carboxyacetyl-[acyl-carrier protein] + Butyryl-[acp]  (intracellular)
   Genes: BL03314

3. Butyryl-[acyl-carrier protein]:malonyl-CoA C-acyltransferase(decarboxylating, oxoacyl- and enoyl-reducing), EC 1.3.1.9, 2.3.1.86
   H(+) + NADH(2-) + But-2-enoyl-[acyl-carrier protein] ⇌ Butyryl-[acp] + NAD(+)  (intracellular)
   Genes: BL05113 or BL03039

4. R07765, EC 1.3.1.93
   H(+) + NADH(2-) + (2E)-Octadecenoyl-[acp] ⇌ Octadecanoyl-[acyl-carrier protein] + NAD(+)  (intracellular)
   Genes: BL05113

5. Hexadecanoyl-[acyl-carrier protein]:malonyl-CoA C-acyltransferase(decarboxylating, oxoacyl- and enoyl-reducing), EC 1.3.1.9, 2.3.1.86
   H(+) + NADH(2-) + trans-Hexadec-2-enoyl-[acp] ⇌ NAD(+) + palmitoyl-[acyl-carrier protein]  (intracellular)
   Genes: BL05113 or BL03039

6. Hexadecanoyl-[acyl-carrier protein:malonyl-CoA C-acyltransferase(decarboxylating, oxoacyl- and enoyl-reducing and thioester-hydrolysing), EC 1.3.1.10, 2.3.1.85
   H(+) + trans-Hexadec-2-enoyl-[acp] + NADPH ⇌ NADP(+) + palmitoyl-[acyl-carrier protein]  (intracellular)
   Genes: BL03039 or BL05113

7. R07762, EC 2.3.1.179, 2.3.1.199, 2.3.1.41
   CO(2) + 3-Oxostearoyl-[acp] + holo-[acyl-carrier protein] ⇌ carboxyacetyl-[acyl-carrier protein] + palmitoyl-[acyl-carrier protein]  (intracellular)
   Genes: BL03314

8. Acyl-[acyl-carrier-protein]:malonyl-[acyl-carrier-protein] C-acyltransferase (decarboxylating), EC 2.3.1.179, 2.3.1.180, 2.3.1.41, 2.3.1.85, 2.3.1.86
   acetyl-[acyl-carrier protein] + carboxyacetyl-[acyl-carrier protein] ⇌ acetoacetyl-[acyl-carrier protein] + CO(2) + holo-[acyl-carrier protein]  (intracellular)
   Genes: BL01107 or BL03313 or BL03314

9. acetyl-CoA:[acyl-carrier-protein] S-acetyltransferase, EC 2.3.1.179, 2.3.1.180, 2.3.1.38, 2.3.1.41, 2.3.1.85, 2.3.1.86
   CoA + acetyl-[acyl-carrier protein] ⇌ acetyl-CoA(4-) + holo-[acyl-carrier protein]  (intracellular)
   Genes: BL01107 or BL03313

10. Tetradecanoyl-[acyl-carrier protein]:malonyl-[acyl-carrier-protein] C-acyltransferase (decarboxylating), EC 2.3.1.179, 2.3.1.180, 2.3.1.41, 2.3.1.85, 2.3.1.86
   CO(2) + 3-oxopalmitoyl-[acyl-carrier protein] + holo-[acyl-carrier protein] ⇌ carboxyacetyl-[acyl-carrier protein] + myristoyl-[acyl-carrier protein]  (intracellular)
   Genes: BL03314

11. dodecanoyl-[acyl-carrier-protein]:malonyl-[acyl-carrier-protein] C-acyltransferase (decarboxylating), EC 2.3.1.179, 2.3.1.180, 2.3.1.41, 2.3.1.85, 2.3.1.86
   CO(2) + 3-Oxotetradecanoyl-[acp] + holo-[acyl-carrier protein] ⇌ carboxyacetyl-[acyl-carrier protein] + a dodecanoyl-[acp]  (intracellular)
   Genes: BL03314

12. Dodecanoyl-[acyl-carrier protein]: malonyl-CoA C-acyltransferase(decarboxylating, oxoacyl- and enoyl-reducing and thioester-hydrolysing), EC 1.3.1.10, 2.3.1.85
   H(+) + trans-Dodec-2-enoyl-[acp] + NADPH ⇌ NADP(+) + a dodecanoyl-[acp]  (intracellular)
   Genes: BL03039 or BL05113

13. Dodecanoyl-[acyl-carrier protein]:malonyl-CoA C-acyltransferase(decarboxylating, oxoacyl- and enoyl-reducing), EC 1.3.1.9, 2.3.1.86
   H(+) + NADH(2-) + trans-Dodec-2-enoyl-[acp] ⇌ a dodecanoyl-[acp] + NAD(+)  (intracellular)
   Genes: BL05113 or BL03039

14. Tetradecanoyl-[acyl-carrier protein]:malonyl-CoA C-acyltransferase(decarboxylating, oxoacyl- and enoyl-reducing), EC 1.3.1.9, 2.3.1.86
   H(+) + NADH(2-) + trans-Tetradec-2-enoyl-[acp] ⇌ myristoyl-[acyl-carrier protein] + NAD(+)  (intracellular)
   Genes: BL05113 or BL03039

15. Tetradecanoyl-[acyl-carrier protein]:malonyl-CoA C-acyltransferase(decarboxylating, oxoacyl- and enoyl-reducing and thioester-hydrolysing), EC 1.3.1.10, 2.3.1.85
   H(+) + trans-Tetradec-2-enoyl-[acp] + NADPH ⇌ NADP(+) + myristoyl-[acyl-carrier protein]  (intracellular)
   Genes: BL03039 or BL05113

16. Decanoyl-[acyl-carrier protein]:malonyl-CoA C-acyltransferase(decarboxylating, oxoacyl- and enoyl-reducing and thioester-hydrolysing), EC 1.3.1.10, 2.3.1.85
   H(+) + trans-Dec-2-enoyl-[acp] + NADPH ⇌ decanoyl-[acyl-carrier protein] + NADP(+)  (intracellular)
   Genes: BL03039 or BL05113

17. Decanoyl-[acyl-carrier protein]:malonyl-[acyl-carrier-protein] C-acyltransferase (decarboxylating), EC 2.3.1.179, 2.3.1.180, 2.3.1.41, 2.3.1.85, 2.3.1.86
   CO(2) + 3-Oxododecanoyl-[acp] + holo-[acyl-carrier protein] ⇌ decanoyl-[acyl-carrier protein] + carboxyacetyl-[acyl-carrier protein]  (intracellular)
   Genes: BL03314

18. Decanoyl-[acyl-carrier protein]:malonyl-CoA C-acyltransferase(decarboxylating, oxoacyl- and enoyl-reducing), EC 1.3.1.9, 2.3.1.86
   H(+) + NADH(2-) + trans-Dec-2-enoyl-[acp] ⇌ decanoyl-[acyl-carrier protein] + NAD(+)  (intracellular)
   Genes: BL05113 or BL03039

19. Octanoyl-[acyl-carrier protein]:malonyl-CoA C-acyltransferase(decarboxylating, oxoacyl- and enoyl-reducing), EC 1.3.1.9, 2.3.1.86
   H(+) + NADH(2-) + trans-Oct-2-enoyl-[acp] ⇌ NAD(+) + octanoyl-[acyl-carrier protein]  (intracellular)
   Genes: BL05113 or BL03039

20. Hexanoyl-[acyl-carrier protein]:malonyl-CoA C-acyltransferase(decarboxylating, oxoacyl- and enoyl-reducing), EC 1.3.1.9, 2.3.1.86
   H(+) + NADH(2-) + trans-Hex-2-enoyl-[acp] ⇌ Hexanoyl-[acp] + NAD(+)  (intracellular)
   Genes: BL05113 or BL03039

21. Hexanoyl-[acyl-carrier protein]:oxoacyl- and enoyl-reducing and thioester-hydrolysing), EC 1.3.1.10, 2.3.1.85
   H(+) + trans-Hex-2-enoyl-[acp] + NADPH ⇌ Hexanoyl-[acp] + NADP(+)  (intracellular)
   Genes: BL03039 or BL05113

22. hexanoyl-[acyl-carrier protein]:malonyl-[acyl-carrier-protein] C-acyltransferase (decarboxylating), EC 2.3.1.179, 2.3.1.180, 2.3.1.41, 2.3.1.85, 2.3.1.86
   CO(2) + 3-Oxooctanoyl-[acp] + holo-[acyl-carrier protein] ⇌ carboxyacetyl-[acyl-carrier protein] + Hexanoyl-[acp]  (intracellular)
   Genes: BL03314

23. Octanoyl-[acyl-carrier protein]:malonyl-[acyl-carrier-protein] C-acyltransferase (decarboxylating), EC 2.3.1.179, 2.3.1.180, 2.3.1.41, 2.3.1.85, 2.3.1.86
   CO(2) + 3-Oxodecanoyl-[acp] + holo-[acyl-carrier protein] ⇌ carboxyacetyl-[acyl-carrier protein] + octanoyl-[acyl-carrier protein]  (intracellular)
   Genes: BL03314

24. Malonyl-CoA:[acyl-carrier-protein] S-malonyltransferase, EC 2.3.1.0, 2.3.1.39, 2.3.1.85, 2.3.1.86
   CoA + carboxyacetyl-[acyl-carrier protein] ⇌ malonyl-CoA(5-) + holo-[acyl-carrier protein]  (intracellular)
   Genes: BL02314

25. Acetyl-CoA:carbon-dioxide ligase (ADP-forming), EC 6.4.1.2
   H(+) + malonyl-CoA(5-) + ADP + phosphate ⇌ acetyl-CoA(4-) + ATP + bicarbonate  (intracellular)
   Genes: BL00404 or BL00405 or BL01530 or BL01531 or BL01988 or BL01989

26. Octanoyl-[acyl-carrier protein]:malonyl-CoA C-acyltransferase(decarboxylating, oxoacyl- and enoyl-reducing and thioester-hydrolysing), EC 1.3.1.10, 2.3.1.85
   H(+) + trans-Oct-2-enoyl-[acp] + NADPH ⇌ NADP(+) + octanoyl-[acyl-carrier protein]  (intracellular)
   Genes: BL03039 or BL05113

27. R07763, EC 1.1.1.100
   H(+) + 3-Oxostearoyl-[acp] + NADPH ⇌ 3-Hydroxyoctadecanoyl-[acp] + NADP(+)  (intracellular)
   Genes: BL00414 or BL01199 or BL01678 or BL01969 or BL02315 or BL02426 or BL03119 or BL03573

28. R07764, EC 4.2.1.134
   H2O + (2E)-Octadecenoyl-[acp] ⇌ 3-Hydroxyoctadecanoyl-[acp]  (intracellular)
   Genes: BL02496

29. (3R)-3-Hydroxypalmitoyl-[acyl-carrier-protein]:NADP+ oxidoreductase, EC 1.1.1.100, 2.3.1.85, 2.3.1.86
   H(+) + 3-oxopalmitoyl-[acyl-carrier protein] + NADPH ⇌ (3R)-3-Hydroxypalmitoyl-[acyl-carrier protein] + NADP(+)  (intracellular)
   Genes: BL00414 or BL01199 or BL01678 or BL01969 or BL02315 or BL02426 or BL03119 or BL03573

30. (3R)-3-Hydroxypalmitoyl-[acyl-carrier-protein] hydro-lyase, EC 2.3.1.85, 2.3.1.86, 4.2.1.59, 4.2.1.61
   H2O + trans-Hexadec-2-enoyl-[acp] ⇌ (3R)-3-Hydroxypalmitoyl-[acyl-carrier protein]  (intracellular)
   Genes: BL02496

31. (3R)-3-Hydroxytetradecanoyl-[acyl-carrier-protein]:NADP+ oxidoreductase, EC 1.1.1.100, 2.3.1.85, 2.3.1.86
   H(+) + 3-Oxotetradecanoyl-[acp] + NADPH ⇌ (3R)-3-Hydroxytetradecanoyl-[acyl-carrier protein] + NADP(+)  (intracellular)
   Genes: BL00414 or BL01199 or BL01678 or BL01969 or BL02315 or BL02426 or BL03119 or BL03573

32. (3R)-3-Hydroxypalmitoyl-[acyl-carrier-protein] hydro-lyase, EC 2.3.1.85, 2.3.1.86, 4.2.1.59, 4.2.1.61
   H2O + trans-Tetradec-2-enoyl-[acp] ⇌ (3R)-3-Hydroxytetradecanoyl-[acyl-carrier protein]  (intracellular)
   Genes: BL02496

33. (3R)-3-Hydroxydodecanoyl-[acyl-carrier-protein]:NADP+ oxidoreductase, EC 1.1.1.100, 2.3.1.85, 2.3.1.86
   H(+) + 3-Oxododecanoyl-[acp] + NADPH ⇌ (R)-3-Hydroxydodecanoyl-[acp] + NADP(+)  (intracellular)
   Genes: BL00414 or BL01199 or BL01678 or BL01969 or BL02315 or BL02426 or BL03119 or BL03573

34. (3R)-3-Hydroxybutanoyl-[acyl-carrier-protein] hydro-lyase, EC 2.3.1.85, 2.3.1.86, 4.2.1.58, 4.2.1.59, 4.2.1.60, 4.2.1.61
   H2O + trans-Dodec-2-enoyl-[acp] ⇌ (R)-3-Hydroxydodecanoyl-[acp]  (intracellular)
   Genes: BL02496

35. (3R)-3-Hydroxydecanoyl-[acyl-carrier-protein]:NADP+ oxidoreductase, EC 1.1.1.100, 2.3.1.85, 2.3.1.86
   H(+) + 3-Oxodecanoyl-[acp] + NADPH ⇌ (3R)-3-Hydroxydecanoyl-[acyl-carrier protein] + NADP(+)  (intracellular)
   Genes: BL00414 or BL01199 or BL01678 or BL01969 or BL02315 or BL02426 or BL03119 or BL03573

36. (3R)-3-Hydroxybutanoyl-[acyl-carrier-protein] hydro-lyase, EC 2.3.1.85, 2.3.1.86, 4.2.1.58, 4.2.1.59, 4.2.1.60, 4.2.1.61
   H2O + trans-Dec-2-enoyl-[acp] ⇌ (3R)-3-Hydroxydecanoyl-[acyl-carrier protein]  (intracellular)
   Genes: BL02496

37. (3R)-3-Hydroxyoctanoyl-[acyl-carrier-protein]:NADP+ oxidoreductase, EC 1.1.1.100, 2.3.1.85, 2.3.1.86
   H(+) + 3-Oxooctanoyl-[acp] + NADPH ⇌ (3R)-3-Hydroxyoctanoyl-[acyl-carrier protein] + NADP(+)  (intracellular)
   Genes: BL00414 or BL01199 or BL01678 or BL01969 or BL02315 or BL02426 or BL03119 or BL03573

38. (3R)-3-Hydroxybutanoyl-[acyl-carrier-protein] hydro-lyase, EC 2.3.1.85, 2.3.1.86, 4.2.1.58, 4.2.1.59, 4.2.1.61
   H2O + trans-Oct-2-enoyl-[acp] ⇌ (3R)-3-Hydroxyoctanoyl-[acyl-carrier protein]  (intracellular)
   Genes: BL02496

39. (3R)-3-Hydroxyhexanoyl-[acyl-carrier-protein]:NADP+ oxidoreductase, EC 1.1.1.100, 2.3.1.85, 2.3.1.86
   H(+) + 3-Oxohexanoyl-[acp] + NADPH ⇌ (R)-3-Hydroxyhexanoyl-[acp] + NADP(+)  (intracellular)
   Genes: BL00414 or BL01199 or BL01678 or BL01969 or BL02315 or BL02426 or BL03119 or BL03573

40. (3R)-3-Hydroxybutanoyl-[acyl-carrier-protein] hydro-lyase, EC 2.3.1.85, 2.3.1.86, 4.2.1.58, 4.2.1.59
   H2O + trans-Hex-2-enoyl-[acp] ⇌ (R)-3-Hydroxyhexanoyl-[acp]  (intracellular)
   Genes: BL02496

41. (3R)-3-Hydroxybutanoyl-[acyl-carrier protein]:NADP+ oxidoreductase, EC 1.1.1.100, 2.3.1.85, 2.3.1.86
   H(+) + acetoacetyl-[acyl-carrier protein] + NADPH ⇌ NADP(+) + (3R)-3-Hydroxybutanoyl-[acyl-carrier protein]  (intracellular)
   Genes: BL00414 or BL01199 or BL01678 or BL01969 or BL02315 or BL02426 or BL03119 or BL03573

42. (3R)-3-Hydroxybutanoyl-[acyl-carrier-protein] hydro-lyase, EC 4.2.1.58, 4.2.1.59
   H2O + But-2-enoyl-[acyl-carrier protein] ⇌ (3R)-3-Hydroxybutanoyl-[acyl-carrier protein]  (intracellular)
   Genes: BL02496

43. Palmitate:CoA ligase (AMP-forming), EC 6.2.1.12, 6.2.1.3
   diphosphate(3-) + AMP + palmitoyl-CoA ⇌ palmitate + CoA + ATP  (intracellular)
   Genes: BL00331 or BL01080 or BL01325